ecoli_k12_genome (kshitijtandon/fisabio-gapseq-workshop): 2,5-dichlorotoluene degradation
Organism: an organism or community that the file does not name
4 reactions and 1 gene.

1. cis-1,2-dihydrobenzene-1,2-diol:NAD+ oxidoreductase, EC 1.3.1.19
   NAD + 3,4,6-Trichloro-cis-1,2-dihydroxycyclohexa-3,5-diene → H+ + NADH + 3,4,6-Trichlorocatechol  (cytosol)
   Genes: NP_417036.1

2. cis-1,2-dihydrobenzene-1,2-diol:NAD+ oxidoreductase, EC 1.3.1.19
   NAD + 3-Chloro-cis-1,2-dihydroxycyclohexa-3,5-diene ⇌ H+ + NADH + 3-Chlorocatechol  (cytosol)
   Genes: NP_417036.1

3. RXN-9854, EC 1.3.1.119
   NAD + (1R,2S)-3,5-dichlorocyclohexa-3,5-diene-1,2-diol → H+ + NADH + 3,5-Dichlorocatechol  (cytosol)
   Genes: NP_417036.1

4. RXN-9879, EC 1.3.1.119
   NAD + (1R,2S)-3,4-dichlorocyclohexa-3,5-diene-1,2-diol → H+ + NADH + 3,4-dichlorocatechol  (cytosol)
   Genes: NP_417036.1